m9-EX_fru_e:10.0-deletion_crpContext_Model (extrevaro/e-merlin): Inorganic Ion Transport and Metabolism
Organism: Escherichia coli str. K-12 substr. MG1655
49 reactions and 52 genes.
The model file names no subsystems; reactions are grouped by the subsystem or pathway that their identifiers have in BiGG, VMH, KEGG or MetaCyc, so a group may be only a fragment of its pathway.

1. Calcium / sodium antiporter (1:1) (CAt6pp)
   Calcium [cytosol] + Sodium [periplasm] <-> Calcium [periplasm] + Sodium [cytosol]
   Genes: yrbG [b3196]

2. Arsenate reductase (ASR), EC 1.20.4.1
   Arsenate + 2 Reduced glutathione -> Arsenite + Oxidized glutathione + H2O  (cytosol)
   Genes: grxB [b1064] and arsC [b3503]

3. Chloride transport out via proton antiport (2:1) (periplasm) (CLt3_2pp)
   2 Chloride [periplasm] + H+ [cytosol] -> 2 Chloride [cytosol] + H+ [periplasm]
   Genes: clcA [b0155] or clcB [b1592]

4. Copper (Cu +1) ABC transporter (periplasm) (CU1abcpp), EC 3.6.3.54
   ATP C10H12N5O13P3 [cytosol] + Cu+ [cytosol] + H2O [cytosol] -> ADP C10H12N5O10P2 [cytosol] + Cu+ [periplasm] + H+ [cytosol] + Phosphate [cytosol]
   Genes: copA [b0484]

5. FMNH2-dependent monooxygenase (FDMO), EC 1.14.14.5
   Reduced FMN + Isethionic acid + O2 -> FMN C17H19N4O9P + Glycolaldehyde + H2O + H+ + Sulfite  (cytosol)
   Genes: ssuD [b0935]

6. FMNH2-dependent monooxygenase (methanesulfonate) (FDMO2), EC 1.14.14.34, 1.14.14.5, 1.14.14.
   Reduced FMN + Methanesulfonate + O2 -> Formaldehyde + FMN C17H19N4O9P + H2O + H+ + Sulfite  (cytosol)
   Genes: ssuD [b0935]

7. FMNH2-dependent monooxygenase (ethanesulfonate) (FDMO3)
   Ethanesulfonate + Reduced FMN + O2 -> Acetaldehyde + FMN C17H19N4O9P + H2O + H+ + Sulfite  (cytosol)
   Genes: ssuD [b0935]

8. FMNH2-dependent monooxygenase (butanesulfonate) (FDMO4), EC 1.14.14.5
   Butanesulfonate + Reduced FMN + O2 -> Butanal C4H8O + FMN C17H19N4O9P + H2O + H+ + Sulfite  (cytosol)
   Genes: ssuD [b0935]

9. FMNH2-dependent monooxygenase (sulfoacetate) (FDMO6)
   Reduced FMN + O2 + Sulfoacetate -> FMN C17H19N4O9P + Glyoxylate + H2O + H+ + Sulfite  (cytosol)
   Genes: ssuD [b0935]

10. Mercury (Hg+2) ABC transporter (periplasm) (HG2abcpp)
   ATP C10H12N5O13P3 [cytosol] + H2O [cytosol] + Mercury charged 2 Hg [cytosol] -> ADP C10H12N5O10P2 [cytosol] + H+ [cytosol] + Mercury charged 2 Hg [periplasm] + Phosphate [cytosol]
   Genes: zntA [b3469]

11. Mercury (Hg+2) transport out via proton antiport (periplasm) (HG2t3pp)
   H+ [periplasm] + Mercury charged 2 Hg [cytosol] -> H+ [cytosol] + Mercury charged 2 Hg [periplasm]
   Genes: fieF [b3915]

12. Enterochelin transport (secretion periplasm) (FEENTERtex)
   Enterochelin [periplasm] + H+ [periplasm] -> Enterochelin [extracellular space] + H+ [cytosol]
   Genes: tolC [b3035]

13. Ferroxamine reductase (FEOXAMR1)
   FADH2 + 2 Generic ferrioxamine-Fe-III -> FAD + 2 Fe2+ + 2 Ferroxamine minus Fe(3) + 2 H+  (cytosol)
   Genes: fhuF [b4367]

14. Iron (Fe+2) transport out via proton antiport (periplasm) (FE2t3pp)
   Fe2+ [cytosol] + H+ [periplasm] -> Fe2+ [periplasm] + H+ [cytosol]
   Genes: fieF [b3915]

15. Iron (II) transport via ABC system (periplasm) (FE2abcpp)
   ATP C10H12N5O13P3 [cytosol] + Fe2+ [periplasm] + H2O [cytosol] -> ADP C10H12N5O10P2 [cytosol] + Fe2+ [cytosol] + H+ [cytosol] + Phosphate [cytosol]
   Genes: feoB [b3409]

16. Iron (II) transport in via proton symport (periplasm) (FE2t2pp)
   Fe2+ [periplasm] + H+ [periplasm] -> Fe2+ [cytosol] + H+ [cytosol]
   Genes: mntH [b2392]

17. Iron (+2) transport in via permease (no H+) (FE2tpp)
   Fe2+ [periplasm] -> Fe2+ [cytosol]
   Genes: zupT [b3040]

18. Ferroxamine reductase (FEOXAMR2)
   2 Generic ferrioxamine-Fe-III + Reduced FMN -> 2 Fe2+ + 2 Ferroxamine minus Fe(3) + FMN C17H19N4O9P + 2 H+  (cytosol)
   Genes: fhuF [b4367]

19. Ferroxamine reductase (FEOXAMR3)
   2 Generic ferrioxamine-Fe-III + Reduced riboflavin -> 2 Fe2+ + 2 Ferroxamine minus Fe(3) + 2 H+ + Riboflavin C17H20N4O6  (cytosol)
   Genes: fhuF [b4367]

20. Magnesium (Mg+2) transport in/out via proton antiport (periplasm) (MG2t3_2pp)
   2 H+ [cytosol] + Magnesium [periplasm] <-> 2 H+ [periplasm] + Magnesium [cytosol]

21. Magnesium (+2) transport in via diffusion (MG2tpp)
   Magnesium [periplasm] -> Magnesium [cytosol]
   Genes: corA [b3816]

22. Molybdate transport via ABC system (periplasm) (MOBDabcpp), EC 3.6.3.29
   ATP C10H12N5O13P3 [cytosol] + H2O [cytosol] + Molybdate [periplasm] -> ADP C10H12N5O10P2 [cytosol] + H+ [cytosol] + Molybdate [cytosol] + Phosphate [cytosol]
   Genes: (modA [b0763] and modB [b0764] and modC [b0765]) or (cysA [b2422] and cysW [b2423] and cysU [b2424] and cysP [b2425]) or (cysA [b2422] and cysW [b2423] and cysU [b2424] and sbp [b3917])

23. Ammonia reversible transport (periplasm) (NH4tpp)
   Ammonium [periplasm] <-> Ammonium [cytosol]
   Genes: amtB [b0451] (can also be spontaneous)

24. Sodium proton antiporter (H:NA is 2) (periplasm) (NAt3_2pp)
   2 H+ [periplasm] + Sodium [cytosol] -> 2 H+ [cytosol] + Sodium [periplasm]
   Genes: nhaA [b0019]

25. O2 transport via diffusion (periplasm) (O2tpp)
   O2 [periplasm] <-> O2 [cytosol]
   Genes: none (spontaneous)

26. Phosphate reversible transport via symport (periplasm) (PIt2rpp)
   H+ [periplasm] + Phosphate [periplasm] <-> H+ [cytosol] + Phosphate [cytosol]
   Genes: pitB [b2987] or pitA [b3493]

27. Sulfate transport in via proton symport (periplasm to cytoplasm) (SO4t2pp)
   H+ [periplasm] + Sulfate [periplasm] -> H+ [cytosol] + Sulfate [cytosol]
   Genes: dauA [b1206]

28. Cadmium (Cd+2) ABC transporter (periplasm) (CD2abcpp), EC 3.6.3.3, 3.6.3.46
   ATP C10H12N5O13P3 [cytosol] + Cadmium [cytosol] + H2O [cytosol] -> ADP C10H12N5O10P2 [cytosol] + Cadmium [periplasm] + H+ [cytosol] + Phosphate [cytosol]
   Genes: zntA [b3469]

29. Cadmium (+2) transport in via permease (no H+) (CD2tpp)
   Cadmium [periplasm] -> Cadmium [cytosol]
   Genes: zupT [b3040]

30. Cadmium (Cd+2) transport out via proton antiport (periplasm) (CD2t3pp)
   Cadmium [cytosol] + H+ [periplasm] -> Cadmium [periplasm] + H+ [cytosol]
   Genes: zitB [b0752] or fieF [b3915]

31. Cobalt (Co+2) ABC transporter (periplasm) (COBALT2abcpp)
   ATP C10H12N5O13P3 [cytosol] + Co2+ [cytosol] + H2O [cytosol] -> ADP C10H12N5O10P2 [cytosol] + Co2+ [periplasm] + H+ [cytosol] + Phosphate [cytosol]
   Genes: zntA [b3469]

32. Cobalt transport in via permease (no H+) (COBALT2tpp)
   Co2+ [periplasm] -> Co2+ [cytosol]
   Genes: zupT [b3040] or corA [b3816]

33. Cobalt (Co+2) transport out via proton antiport (periplasm) (COBALT2t3pp)
   Co2+ [cytosol] + H+ [periplasm] -> Co2+ [periplasm] + H+ [cytosol]
   Genes: zitB [b0752] or fieF [b3915]

34. Copper (Cu+2) ABC transporter (periplasm) (CU2abcpp), EC 3.6.3, 3.6.3.4
   ATP C10H12N5O13P3 [cytosol] + Copper [cytosol] + H2O [cytosol] -> ADP C10H12N5O10P2 [cytosol] + Copper [periplasm] + H+ [cytosol] + Phosphate [cytosol]
   Genes: zntA [b3469]

35. Copper transport in via permease (no H+) (CU2tpp)
   Copper [periplasm] -> Copper [cytosol]
   Genes: zupT [b3040]

36. Potassium ABC transporter (periplasm) (Kabcpp), EC 3.6.3.10, 3.6.3.12
   ATP C10H12N5O13P3 [cytosol] + H2O [cytosol] + Potassium [periplasm] -> ADP C10H12N5O10P2 [cytosol] + H+ [cytosol] + Potassium [cytosol] + Phosphate [cytosol]
   Genes: (kdpC [b0696] and kdpB [b0697] and kdpA [b0698]) or (kdpC [b0696] and kdpB [b0697] and kdpA [b0698] and kdpF [b4513])

37. Potassium transport out via proton antiport (periplasm) (Kt3pp)
   H+ [periplasm] + Potassium [cytosol] -> H+ [cytosol] + Potassium [periplasm]
   Genes: kefC [b0047] or mdfA [b0842] or chaA [b1216] or kefB [b3350]

38. Potassium transport in via proton symport (periplasm) (Kt2pp)
   H+ [periplasm] + Potassium [periplasm] -> H+ [cytosol] + Potassium [cytosol]
   Genes: kch [b1250] or kup [b3747] or (sapD [b1291] and trkG [b1363] and trkA [b3290]) or (sapD [b1291] and trkA [b3290] and trkH [b3849])

39. Manganese (Mn+2) transport out via proton antiport (periplasm) (MN2t3pp)
   H+ [periplasm] + Manganese [cytosol] -> H+ [cytosol] + Manganese [periplasm]
   Genes: zitB [b0752] or fieF [b3915]

40. Manganese transport in via permease (no H+) (MN2tpp)
   Manganese [periplasm] -> Manganese [cytosol]
   Genes: zupT [b3040]

41. Nickle (Ni+2) ABC transporter (periplasm) (NI2abcpp), EC 3.6.3.24
   ATP C10H12N5O13P3 [cytosol] + H2O [cytosol] + Nickel [cytosol] -> ADP C10H12N5O10P2 [cytosol] + H+ [cytosol] + Nickel [periplasm] + Phosphate [cytosol]
   Genes: zntA [b3469]

42. Nickel (+2) transport in via permease (no H+) (NI2tpp)
   Nickel [periplasm] -> Nickel [cytosol]
   Genes: corA [b3816]

43. Nickle (Ni+2) transport out via proton antiport (periplasm) (NI2t3pp)
   H+ [periplasm] + Nickel [cytosol] -> H+ [cytosol] + Nickel [periplasm]
   Genes: zitB [b0752] or fieF [b3915]

44. Nickel transport via ABC system (uptake, periplasm) (NI2uabcpp), EC 3.6.3.24
   ATP C10H12N5O13P3 [cytosol] + H2O [cytosol] + Nickel [periplasm] -> ADP C10H12N5O10P2 [cytosol] + H+ [cytosol] + Nickel [cytosol] + Phosphate [cytosol]
   Genes: mgtA [b4242] or (nikA [b3476] and nikB [b3477] and nikC [b3478] and nikD [b3479] and nikE [b3480])

45. Nitrite transport in via proton symport, reversible (periplasm) (NO2t2rpp)
   H+ [periplasm] + Nitrite [periplasm] <-> H+ [cytosol] + Nitrite [cytosol]
   Genes: narK [b1223] or nirC [b3367]

46. Nitrate transport in via nitrite antiport (periplasm) (NO3t7pp)
   Nitrite [cytosol] + Nitrate [periplasm] -> Nitrite [periplasm] + Nitrate [cytosol]
   Genes: narK [b1223] or narU [b1469]

47. Zinc (Zn+2) ABC transporter, efflux (periplasm) (ZN2abcpp), EC 3.6.3.5
   ATP C10H12N5O13P3 [cytosol] + H2O [cytosol] + Zinc [cytosol] -> ADP C10H12N5O10P2 [cytosol] + H+ [cytosol] + Phosphate [cytosol] + Zinc [periplasm]
   Genes: zntA [b3469]

48. Zinc transport in via permease (no H+) (ZN2tpp)
   Zinc [periplasm] -> Zinc [cytosol]
   Genes: zupT [b3040]

49. Zinc (Zn+2) transport out via proton antiport (periplasm) (ZN2t3pp)
   H+ [periplasm] + Zinc [cytosol] -> H+ [cytosol] + Zinc [periplasm]
   Genes: zitB [b0752] or fieF [b3915]